Threonine and serine degradation in an organism or community that the file does not name
Subsystem of A. niger genome-scale model (opencobra/cobratoolbox), a genome-scale metabolic model of an organism or community that the file does not name. It holds 3 reactions.

1. L-Serine ammonia-lyase, EC 4.3.1.17
   L-Serine -> NH3 + Pyruvate  (cytoplasm)

2. Threonine dehydratase, EC 4.3.1.19
   L-Threonine -> NH3 + 2-Oxobutanoate  (cytoplasm)

3. Threonine dehydratase, EC 4.3.1.19
   L-Threonine -> NH3 + 2-Oxobutanoate  (mitochondria)